Lysine biosynthesis in Micavibrio aeruginosavorus (strain ARL-13)
Subsystem of Path2Models BMID000000140406, a genome-scale metabolic model of Micavibrio aeruginosavorus (strain ARL-13). It holds 16 reactions and 23 genes.
The model assigns no subsystems; reactions are grouped by the KEGG pathway of their KEGG reaction, so a group may be only a fragment of its pathway. Arrows are two-way because the pipeline did not curate directions.

1. ATP:L-aspartate 4-phosphotransferase (MNXR861_i), EC 2.7.2.4
   ATP + L-aspartate(1-) ⇌ 4-phosphonato-L-aspartic acid(2-) + ADP  (intracellular)
   Genes: MICA_1435 or MetaCyc_GJBW_1434_MONOMER

2. L-Aspartate-4-semialdehyde:NADP+ oxidoreductase (phosphorylating) (MNXR832_i), EC 1.2.1.11
   H(+) + 4-phosphonato-L-aspartic acid(2-) + NADPH ⇌ L-aspartate 4-semialdehyde + NADP(+) + phosphate  (intracellular)
   Genes: MICA_1928 or MetaCyc_GJBW_1926_MONOMER

3. L-Homoserine:NAD+ oxidoreductase (MNXR3044_i), EC 1.1.1.3
   H(+) + NADH(2-) + L-aspartate 4-semialdehyde ⇌ L-homoserine zwitterion + NAD(+)  (intracellular)
   Genes: MICA_1034

4. L-homoserine:NADP+ oxidoreductase (MNXR3045_i), EC 1.1.1.3
   H(+) + L-aspartate 4-semialdehyde + NADPH ⇌ L-homoserine zwitterion + NADP(+)  (intracellular)
   Genes: MICA_1034 or MetaCyc_GJBW_1034_MONOMER

5. 2,3,4,5-Tetrahydrodipicolinate:NADP+ oxidoreductase (MNXR1556_i), EC 1.3.1.26
   H(+) + NADPH + (S)-2,3-dihydrodipicolinate ⇌ (S)-2,3,4,5-tetrahydrodipicolinate(2-) + NADP(+)  (intracellular)
   Genes: MICA_1761

6. 2,3,4,5-Tetrahydrodipicolinate:NAD+ oxidoreductase (MNXR15595_i), EC 1.3.1.26
   H(+) + NADH(2-) + (S)-2,3-dihydrodipicolinate ⇌ (S)-2,3,4,5-tetrahydrodipicolinate(2-) + NAD(+)  (intracellular)
   Genes: MICA_1761

7. Succinyl-CoA:2,3,4,5-tetrahydropyridine-2,6-dicarboxylate N-succinyltransferase (MNXR5036_i), EC 2.3.1.117
   H2O + (S)-2,3,4,5-tetrahydrodipicolinate(2-) + succinyl-CoA(5-) ⇌ CoA + L-2-succinylamino-6-oxoheptanedioate(3-)  (intracellular)
   Genes: MICA_2400

8. N-Succinyl-L-2,6-diaminoheptanedioate:2-oxoglutarate amino-transferase (MNXR32377_i), EC 2.6.1.17
   L-2-succinylamino-6-oxoheptanedioate(3-) + L-glutamate ⇌ N-(3-carboxylatopropionyl)-LL-2,6-diaminopimelate(2-) + 2-oxoglutarate  (intracellular)
   Genes: MetaCyc_GJBW_1603_MONOMER

9. N-Succinyl-LL-2,6-diaminoheptanedioate amidohydrolase (MNXR4792_i), EC 3.5.1.18
   succinate(2-) + (2S,6S)-2,6-diaminopimelic acid dizwitterion ⇌ N-(3-carboxylatopropionyl)-LL-2,6-diaminopimelate(2-) + H2O  (intracellular)
   Genes: MICA_2401 or MetaCyc_GJBW_2398_MONOMER

10. R04336 (MNXR15641_i), EC 3.5.99.-
   H(+) + H2O + (S)-2,3,4,5-tetrahydrodipicolinate(2-) ⇌ (S)-2-amino-6-oxopimelate  (intracellular)

11. L-aspartate-4-semialdehyde hydro-lyase [adding pyruvate and cyclizing; (2S,4S)-4-hydroxy-2,3,4,5-tetrahydrodipicolinate-forming] (MNXR61396_i), EC 4.3.3.-, 4.3.3.7
   pyruvate + L-aspartate 4-semialdehyde ⇌ H(+) + H2O + (4S)-4-hydroxy-2,3,4,5-tetrahydro-(2S)-dipicolinate  (intracellular)
   Genes: MICA_1688 or MetaCyc_GJBW_1687_MONOMER

12. UDP-N-acetylmuramoyl-L-alanyl-D-glutamyl-meso-2,6-diaminoheptanedioate:D-alanyl-D-alanine ligase(ADP-forming) (MNXR5251_i), EC 6.3.2.10, 6.3.2.15
   H(+) + UDP-N-acetylmuramoyl-L-alanyl-D-glutamyl-6-carboxy-L-lysyl-D-alanyl-D-alanine + ADP + phosphate ⇌ UDP-N-acetylmuramoyl-L-alanyl-D-gamma-glutamyl-meso-2,6-diaminoheptanedioate(4-) + ATP + D-alanyl-D-alanine  (intracellular)
   Genes: MICA_1904 or MetaCyc_GJBW_1902_MONOMER

13. UDP-N-acetylmuramoyl-L-alanyl-D-glutamate:(L)-meso-2,6-diaminoheptanedioate gamma-ligase (ADP-forming) (MNXR5186_i), EC 6.3.2.13
   H(+) + UDP-N-acetylmuramoyl-L-alanyl-D-gamma-glutamyl-meso-2,6-diaminoheptanedioate(4-) + ADP + phosphate ⇌ ATP + meso-2,6-diaminopimelic acid dizwitterion + UDP-N-acetylmuramoyl-L-alanyl-D-glutamate(4-)  (intracellular)
   Genes: MICA_1905 or MetaCyc_GJBW_1903_MONOMER

14. LL-2,6-Diaminoheptanedioate 2-epimerase (MNXR1432_i), EC 5.1.1.7
   (2S,6S)-2,6-diaminopimelic acid dizwitterion ⇌ meso-2,6-diaminopimelic acid dizwitterion  (intracellular)
   Genes: MICA_1511 or MetaCyc_GJBW_1510_MONOMER

15. meso-2,6-diaminoheptanedioate carboxy-lyase (L-lysine-forming) (MNXR1430_i), EC 4.1.1.20
   H(+) + meso-2,6-diaminopimelic acid dizwitterion ⇌ CO(2) + L-lysinium(1+)  (intracellular)
   Genes: MICA_1231 or MICA_1444 or MetaCyc_GJBW_1443_MONOMER

16. 2-Hydroxybutane-1,2,4-tricarboxylate hydro-lyase (MNXR3441_i), EC 4.2.1.114, 4.2.1.36, 4.2.1.79
   H2O + but-1-ene-1,2,4-tricarboxylate ⇌ (2R)-homocitrate  (intracellular)
   Genes: MICA_1807